One subsystem of Path2Models BMID000000142678, a genome-scale metabolic model of Desulfovibrio hydrothermalis AM13 = DSM 14728: 8 reactions and 8 genes.
The model assigns no subsystems; reactions are grouped by the KEGG pathway of their KEGG reaction, so a group may be only a fragment of its pathway. Arrows are two-way because the pipeline did not curate directions.

- ATP + 5-phosphoribosyl diphosphate ⇌ diphosphate(3-) + 1-(5-phospho-D-ribosyl)-ATP in the intracellular. 1-(5-phospho-D-ribosyl)-ATP:diphosphate phospho-alpha-D-ribosyl-transferase (EC 2.4.2.17), encoded by DESAM_20771.
- 3-(imidazol-4-yl)-2-oxopropyl phosphate(2-) + L-glutamate ⇌ L-histidinol phosphate(1-) + 2-oxoglutarate in the intracellular. 5-Amino-2-oxopentanoate:2-oxoglutarate aminotransferase (EC 2.6.1.9), encoded by DESAM_20554.
- 3-(imidazol-4-yl)-2-oxopropyl phosphate(2-) + H2O ⇌ D-erythro-1-(imidazol-4-yl)glycerol 3-phosphate(2-) in the intracellular. D-erythro-1-(Imidazol-4-yl)glycerol 3-phosphate hydro-lyase (EC 4.2.1.19), encoded by DESAM_10118.
- H(+) + D-erythro-1-(imidazol-4-yl)glycerol 3-phosphate(2-) + 5-amino-1-(5-phospho-D-ribosyl)imidazole-4-carboxamide(2-) + L-glutamate ⇌ 5-[(5-phospho-1-deoxy-D-ribulos-1-ylimino)methylamino]-1-(5-phospho-D-ribosyl)imidazole-4-carboxamide + L-glutamine zwitterion in the intracellular. R04558 (EC 2.4.2.-, 4.1.3.-), encoded by DESAM_22639 or DESAM_22638.
- 1-(5-phospho-D-ribosyl)-5-[(5-phospho-D-ribosylamino)methylideneamino]imidazole-4-carboxamide(4-) ⇌ 5-[(5-phospho-1-deoxy-D-ribulos-1-ylimino)methylamino]-1-(5-phospho-D-ribosyl)imidazole-4-carboxamide in the intracellular. N-(5'-Phospho-D-ribosylformimino)-5-amino-1- (5''-phospho-D-ribosyl)-4-imidazolecarboxamide ketol-isomerase (EC 5.3.1.16), encoded by DESAM_10120.
- 1-(5-phospho-D-ribosyl)-5-[(5-phospho-D-ribosylamino)methylideneamino]imidazole-4-carboxamide(4-) ⇌ 1-(5-phosphoribosyl)-5'-AMP + H2O in the intracellular. 1-(5-phospho-D-ribosyl)-AMP 1,6-hydrolase (EC 3.5.4.19), encoded by DESAM_20770.
- H2O + L-histidinal + NAD(+) ⇌ 2 H(+) + NADH(2-) + L-histidine zwitterion in the intracellular. L-histidinal:NAD+ oxidoreductase (EC 1.1.1.23), encoded by DESAM_22230.
- H(+) + NADH(2-) + L-histidinal ⇌ L-histidinol(1+) + NAD(+) in the intracellular. L-Histidinol:NAD+ oxidoreductase (EC 1.1.1.23), encoded by DESAM_22230.

Subsystem: Histidine metabolism